AGORA 1.03 Bifidobacterium kashiwanohense DSM 21854: Starch and sucrose metabolism
Organism: Bifidobacterium kashiwanohense DSM 21854
24 reactions and 21 genes.

1. Alpha-Amylase, Extracellular (Glygn2 -> Glygn4) (AMY2e)
   glycogen, structure 2 (glycogenin-1,6-{7[1,4-Glc], 4[1,4-Glc]}) + 8 H2O -> 8 D-glucose + glycogen, structure 4 (glycogenin-1,6-{2[1,4-Glc], [1,4-Glc]})  (extracellular space)

2. Oligo-1, 6-Glucosidase (Glygn4 -> Glygn5), Extracellular (O16G1e)
   glycogen, structure 4 (glycogenin-1,6-{2[1,4-Glc], [1,4-Glc]}) + H2O -> D-glucose + glycogen, structure 5 (glycogenin-2[1,4-Glc])  (extracellular space)

3. Glucoamylase, Extracellular (Glygn5 -> Malt) (GAMYe)
   glycogen, structure 5 (glycogenin-2[1,4-Glc]) + H2O -> Tyr-194 of apo-glycogenin protein (primer for glycogen synthesis) + Maltose  (extracellular space)

4. 1,4-beta-D-Glucan glucohydrolase (BGLA), EC 3.2.1.21, 3.2.1.74
   cellobiose + H2O -> 2 D-glucose  (cytosol)
   Genes: (g.239945.CDS.609 or g.239945.CDS.1282 or g.239945.CDS.1512 or g.239945.CDS.1257 or g.239945.CDS.1805 or g.239945.CDS.978 or g.239945.CDS.1211) or g.239945.CDS.1557

5. beta-glucosidase (methyl-alpha-D-glucoside) (MADGBG)
   H2O + alpha-Methyl-D-glucoside <-> D-glucose + methanol  (cytosol)
   Genes: g.239945.CDS.609 or g.239945.CDS.1282 or g.239945.CDS.1211 or g.239945.CDS.978 or g.239945.CDS.1805 or g.239945.CDS.1257 or g.239945.CDS.1512

6. beta-glucosidase (MBDGBG)
   H2O + beta-Methylglucoside <-> D-glucose + methanol  (cytosol)
   Genes: g.239945.CDS.1282 or g.239945.CDS.609 or g.239945.CDS.1512 or g.239945.CDS.1257 or g.239945.CDS.1805 or g.239945.CDS.1211 or g.239945.CDS.978

7. 1,4-beta-D-Glucan glucohydrolase, reversible (BGLAr)
   cellobiose + H2O <-> 2 beta D-glucose  (cytosol)
   Genes: (g.239945.CDS.609 or g.239945.CDS.1282 or g.239945.CDS.1805 or g.239945.CDS.1211 or g.239945.CDS.978 or g.239945.CDS.1512 or g.239945.CDS.1257) or g.239945.CDS.514 or g.239945.CDS.1557

8. Maltodextrin glucosidase (dextrin) (DEXTRINASE)
   Dextrin + 5 H2O -> 6 D-glucose  (cytosol)
   Genes: g.239945.CDS.1538

9. beta-fructofuranosidase (FFSD), EC 3.2.1.26
   H2O + Sucrose 6-phosphate -> D-Fructose + D-Glucose 6-phosphate  (cytosol)
   Genes: g.239945.CDS.768 or g.239945.CDS.119

10. glycogen phosphorylase (GLCP)
   Glycogen + phosphate -> D-Glucose 1-phosphate  (cytosol)
   Genes: g.239945.CDS.1163

11. Isomaltose 6-alpha-D-glucanohydrolase (ISOMALT)
   H2O + Isomaltose, Brachiose -> 2 D-glucose  (cytosol)
   Genes: g.239945.CDS.1538

12. maltose-6-phosphate hydrolase (MALT6PH)
   H2O + Maltose 6-phosphate -> D-Glucose 6-phosphate + D-glucose  (cytosol)

13. Alpha, Alpha-Trehalase (TREH), EC 3.2.1.28
   H2O + Trehalose -> 2 D-glucose  (cytosol)
   Genes: g.239945.CDS.1626

14. Amylomaltase (maltotriose) (AMALT1), EC 2.4.1.25
   Maltose + maltotriose -> D-glucose + Maltotetraose  (cytosol)
   Genes: g.239945.CDS.1274 or g.239945.CDS.447

15. Amylomaltase (maltotetraose) (AMALT2), EC 2.4.1.25
   Maltose + Maltotetraose -> D-glucose + maltopentaose  (cytosol)
   Genes: g.239945.CDS.1274 or g.239945.CDS.447

16. Amylomaltase (maltopentaose) (AMALT3), EC 2.4.1.25
   Maltose + maltopentaose -> D-glucose + Maltohexaose  (cytosol)
   Genes: g.239945.CDS.447 or g.239945.CDS.1274

17. Amylomaltase (maltohexaose) (AMALT4), EC 2.4.1.25
   Maltose + Maltohexaose -> D-glucose + maltoheptaose  (cytosol)
   Genes: g.239945.CDS.1274 or g.239945.CDS.447

18. Maltodextrin glucosidase (maltoheptaose) (MLTG5), EC 3.2.1.20
   H2O + maltoheptaose -> D-glucose + Maltohexaose  (cytosol)
   Genes: g.239945.CDS.1538

19. Maltodextrin glucosidase (maltohexaose) (MLTG4), EC 3.2.1.20
   H2O + Maltohexaose -> D-glucose + maltopentaose  (cytosol)
   Genes: g.239945.CDS.1538

20. Maltodextrin glucosidase (maltopentaose) (MLTG3), EC 3.2.1.20, 3.2.1.74
   H2O + maltopentaose -> D-glucose + Maltotetraose  (cytosol)
   Genes: g.239945.CDS.1538

21. Maltodextrin glucosidase (maltotetraose) (MLTG2)
   H2O + Maltotetraose -> D-glucose + maltotriose  (cytosol)
   Genes: g.239945.CDS.1538

22. Maltodextrin Glucosidase (Maltotriose) (MLTG1), EC 3.2.1.20
   H2O + maltotriose -> D-glucose + Maltose  (cytosol)
   Genes: g.239945.CDS.1538

23. Alpha-Glucosidase (MALT), EC 3.2.1.20
   H2O + Maltose -> 2 D-glucose  (cytosol)
   Genes: g.239945.CDS.1538 or g.239945.CDS.1930 or g.239945.CDS.889 or g.239945.CDS.99

24. maltose O-acetyltransferase (MALTATr), EC 2.3.1.79
   Acetyl-CoA + Maltose <-> Acetyl-maltose + CoA  (cytosol)
   Genes: g.239945.CDS.148 or g.239945.CDS.130